# Sulfur metabolism - Brucella abortus 63 75
KEGG pathway babt00920
Organism: Brucella abortus 63 75 (Prokaryotes > Bacteria > Alphaproteobacteria > Brucella)
The steps and any description are KEGG's general ones. This genome's genes are matched to them by orthology.
Class: Metabolism > Energy metabolism

Sulfur is an essential element for life and the metabolism of organic sulfur compounds plays an important role in the global sulfur cycle. Sulfur occurs in various oxidation states ranging from +6 in sulfate to -2 in sulfide (H2S). Sulfate reduction can occur in both an energy consuming assimilatory pathway and an energy producing dissimilatory pathway. The assimilatory pathway, which is found in a wide range of organisms, produces reduced sulfur compounds for the biosynthesis of S-containing amino acids and does not lead to direct excretion of sulfide. In the dissimilatory pathway, which is restricted to obligatory anaerobic bacterial and archaeal lineages, sulfate (or sulfur) is the terminal electron acceptor of the respiratory chain producing large quantities of inorganic sulfide. Both pathways start from the activation of sulfate by reaction with ATP to form adenylyl sulfate (APS). In the assimilatory pathway APS is converted to 3'-phosphoadenylyl sulfate (PAPS) and then reduced to sulfite, and sulfite is further reduced to sulfide by the assimilatory sulfite reductase. In the dissimilatory pathway APS is directly reduced to sulfite, and sulfite is further reduced to sulfide by the dissimilatory sulfite reductase. The capacity for oxidation of sulfur is quite widespread among bacteria and archaea, comprising phototrophs and chemolithoautotrophs. The SOX (sulfur-oxidation) system is a well-known sulfur oxidation pathway and is found in both photosynthetic and non-photosynthetic sulfur-oxidizing bacteria. Green sulfur bacteria and purple sulfur bacteria carry out anoxygenic photosynthesis with reduced sulfur compounds such as sulfide and elemental sulfur, as well as thiosulfate (in some species with the SOX system), as the electron donor for photoautotrophic growth. In some chemolithoautotrophic sulfur oxidizers (such as Thiobacillus denitrificans), it has been suggested that dissimilatory sulfur reduction enzymes operate in the reverse direction, forming a sulfur oxidation pathway from sulfite to APS and then to sulfate.

## Assimilatory sulfate reduction, sulfate => H2S (module M00176, complete in this genome)
1. Sulfate <=> Adenylyl sulfate. ATP + Sulfate <=> Diphosphate + Adenylyl sulfate (R00529, EC 2.7.7.4). Catalysed by bifunctional enzyme CysN/CysC: cysC (DK49_2056); sulfate adenylyltransferase subunit 2: cysD (DK49_2055).
2. Adenylyl sulfate => 3'-Phosphoadenylyl sulfate. ATP + Adenylyl sulfate <=> ADP + 3'-Phosphoadenylyl sulfate (R00509, EC 2.7.1.25). Catalysed by bifunctional enzyme CysN/CysC: cysC.
3. 3'-Phosphoadenylyl sulfate => Sulfite. Thioredoxin + 3'-Phosphoadenylyl sulfate <=> Thioredoxin disulfide + Sulfite + Adenosine 3',5'-bisphosphate (R02021, EC 1.8.4.8). Catalysed by phosphoadenosine phosphosulfate reductase: cysH (DK49_2046).
4. Sulfite <=> Hydrogen sulfide. Hydrogen sulfide + 3 NADP+ + 3 H2O <=> Sulfite + 3 NADPH + 3 H+ (R00858, EC 1.8.1.2). Catalysed by sulfite reductase (NADPH) flavoprotein alpha-component: DK49_2329; sulfite reductase (NADPH) hemoprotein beta-component: DK49_2045.

## Cysteine biosynthesis, serine => cysteine (module M00021, complete in this genome)
1. L-Serine => O-Acetyl-L-serine. L-Serine + Acetyl-CoA <=> O-Acetyl-L-serine + CoA (R00586, EC 2.3.1.30). Catalysed by serine O-acetyltransferase: cysE (DK49_1016).
2. O-Acetyl-L-serine + Hydrogen sulfide => L-Cysteine. O-Acetyl-L-serine + Hydrogen sulfide <=> L-Cysteine + Acetate (R00897, EC 2.5.1.47). Catalysed by cysteine synthase: cysK (DK49_1661), DK49_813.

## Further reactions
* 3-(Methylthio)propanoyl-CoA => 3-(Methylthio)acryloyl-CoA. 3-(Methylthio)propanoyl-CoA + Acceptor <=> 3-(Methylthio)acryloyl-CoA + Reduced acceptor (R11130, EC 1.3.99.41). Catalysed by 3-(methylsulfanyl)propanoyl-CoA dehydrogenase: DK49_212, DK49_2810.
* Thiosulfate => Tetrathionate. 2 Thiosulfate + 2 Ferricytochrome c <=> Tetrathionate + 2 Ferrocytochrome c (R00029, EC 1.8.2.2). Catalysed by thiosulfate dehydrogenase: DK49_2434.
* 3'-Phosphoadenylyl sulfate => Adenylyl sulfate. 3'-Phosphoadenylyl sulfate + H2O <=> Adenylyl sulfate + Orthophosphate (R00508, EC 3.1.3.7). Catalysed by 3'(2'), 5'-bisphosphate nucleotidase: cysQ (DK49_2057).
* O-Succinyl-L-homoserine + Hydrogen sulfide => Succinate + L-Homocysteine. O-Succinyl-L-homoserine + Hydrogen sulfide <=> L-Homocysteine + Succinate (R01288, EC 2.5.1.-). Catalysed by O-succinylhomoserine sulfhydrylase: metZ (DK49_117).
* Thiosulfate => Sulfite. Thiosulfate + Cyanide ion <=> Sulfite + Thiocyanate (R01931, EC 2.8.1.1). Catalysed by thiosulfate/3-mercaptopyruvate sulfurtransferase: DK49_815.
* L-Homoserine => O-Succinyl-L-homoserine. Succinyl-CoA + L-Homoserine <=> CoA + O-Succinyl-L-homoserine (R01777, EC 2.3.1.46). Catalysed by homoserine O-succinyltransferase/O-acetyltransferase: metA (DK49_2525).

## Other genes on the map
* cysW (DK49_1078): sulfate ABC transporter, permease protein CysW [K02047]
* cysT (DK49_1079): sulfate ABC transporter, permease protein CysT [K02046]
* DK49_1080: sulfate ABC transporter, sulfate-binding family protein [K02048]
* DK49_1974: sulfate ABC transporter, sulfate-binding family protein [K23163]
* cysT (DK49_1975): sulfate ABC transporter, permease protein CysT [K02046]
* cysW (DK49_1976): sulfate ABC transporter, permease protein CysW [K02047]
* cysA (DK49_1977): sulfate ABC transporter, ATP-binding family protein [K02045; EC 7.3.2.3]
* DK49_2096: ABC transporter family protein [K15555; EC 7.6.2.14]
* DK49_2097: binding--dependent transport system inner membrane component family protein [K15554]
* DK49_2374: NMT1-like family protein [K15553]
* DK49_2375: binding--dependent transport system inner membrane component family protein [K15554]
* DK49_2376: ABC transporter family protein [K15555; EC 7.6.2.14]

## Compounds on the reference map, across all species
Acetate; Succinate; 3'-Phosphoadenylyl sulfate; Adenosine 3',5'-bisphosphate; Sulfate; L-Serine; L-Methionine; Acetaldehyde; Sulfur; Sulfite; L-Cysteine; L-Homocysteine; Propanoate; Adenylyl sulfate; Taurine; L-Homoserine; Hydrogen sulfide; Thiosulfate; Methanethiol; Acrylic acid; Dimethyl sulfide; Propenoyl-CoA; O-Acetyl-L-serine; 3-Hydroxypropanoate; O-Succinyl-L-homoserine; 4-Methylthio-2-oxobutanoic acid; Trithionate; Tetrathionate; S-Methyl-L-methionine; 2-(Methylthio)ethanesulfonate; S,S-Dimethyl-beta-propiothetin; 3-(Methylthio)propanoate; Dimethyl sulfone; Dimethyl sulfoxide; Methanesulfonic acid; Alkanesulfonate; S-Sulfanylglutathione; Polysulfide; 3-(Methylthio)propanoyl-CoA; 3-(Methylthio)acryloyl-CoA; (2R)-2-Hydroxy-4-(methylsulfanyl)butanoate; (2R)-4-(Dimethylsulfaniumyl)-2-hydroxybutanoate; Protein-trisulfide; 3-Aminopropyl(dimethyl)sulfanium; 3-Dimethylsulfoniopropionaldehyde

## Modules complete in this genome
* Cysteine biosynthesis, serine => cysteine (M00021)
* Assimilatory sulfate reduction, sulfate => H2S (M00176)

## Related pathways
* Glycine, serine and threonine metabolism; Cysteine and methionine metabolism; Propanoate metabolism; Methane metabolism; Other carbon fixation pathways
